Carbon fixation in photosynthetic organisms - Ochrobactrum sp. BTU1
KEGG pathway occ00710
Organism: Ochrobactrum sp. BTU1 (Prokaryotes > Bacteria > Alphaproteobacteria > Ochrobactrum)
Genes are placed on KEGG's reference pathway by orthology. The organism may not use every step.
Only part of this genome's gene assignments is listed here.
Class: Metabolism > Energy metabolism

Reductive pentose phosphate cycle (Calvin cycle) (module M00165, partly present):
(1) CO2 + D-Ribulose 1,5-bisphosphate => 3-Phospho-D-glycerate. Reaction R00024.
(2) 3-Phospho-D-glycerate => 3-Phospho-D-glyceroyl phosphate. Reaction R01512.
(3) 3-Phospho-D-glyceroyl phosphate => D-Glyceraldehyde 3-phosphate. D-Glyceraldehyde 3-phosphate + Orthophosphate + NAD+ <=> 3-Phospho-D-glyceroyl phosphate + NADH + H+ (R01061, EC 1.2.1.12). Catalysed by glyceraldehyde 3-phosphate dehydrogenase (phosphorylating): gap (KMS41_09205).
(4) D-Glyceraldehyde 3-phosphate <=> Glycerone phosphate (R01015, EC 5.3.1.1). Catalysed by triosephosphate isomerase (TIM): tpiA (KMS41_05695).
(5) D-Glyceraldehyde 3-phosphate + Glycerone phosphate => D-Fructose 1,6-bisphosphate. D-Fructose 1,6-bisphosphate <=> Glycerone phosphate + D-Glyceraldehyde 3-phosphate (R01068, EC 4.1.2.13). Catalysed by fructose-bisphosphate aldolase, class II: fba (KMS41_13000).
(6) D-Fructose 1,6-bisphosphate => D-Fructose 6-phosphate. D-Fructose 1,6-bisphosphate + H2O <=> D-Fructose 6-phosphate + Orthophosphate (R00762, EC 3.1.3.11). Catalysed by fructose-1,6-bisphosphatase II / sedoheptulose-1,7-bisphosphatase: glpX (KMS41_06345).
(7) D-Fructose 6-phosphate + D-Glyceraldehyde 3-phosphate <=> D-Erythrose 4-phosphate + D-Xylulose 5-phosphate (R01067, EC 2.2.1.1). Catalysed by transketolase: tkt (KMS41_09200), KMS41_22965.
(8) D-Erythrose 4-phosphate + Glycerone phosphate => Sedoheptulose 1,7-bisphosphate. Sedoheptulose 1,7-bisphosphate <=> Glycerone phosphate + D-Erythrose 4-phosphate (R01829, EC 4.1.2.13). Catalysed by fructose-bisphosphate aldolase, class II: fba.
(9) From the product of step 7: D-Erythrose 4-phosphate + D-Fructose 6-phosphate => Sedoheptulose 7-phosphate + D-Glyceraldehyde 3-phosphate. Sedoheptulose 7-phosphate + D-Glyceraldehyde 3-phosphate <=> D-Erythrose 4-phosphate + D-Fructose 6-phosphate (R08575, EC 2.2.1.2). Catalysed by transaldolase: fsa (KMS41_09560).
(10) From the product of step 8: Sedoheptulose 1,7-bisphosphate => Sedoheptulose 7-phosphate. Sedoheptulose 1,7-bisphosphate + H2O <=> Sedoheptulose 7-phosphate + Orthophosphate (R01845, EC 3.1.3.11, 3.1.3.37). Catalysed by fructose-1,6-bisphosphatase II / sedoheptulose-1,7-bisphosphatase: glpX.
(11) Sedoheptulose 7-phosphate + D-Glyceraldehyde 3-phosphate <=> D-Ribose 5-phosphate + D-Xylulose 5-phosphate (R01641, EC 2.2.1.1). Catalysed by transketolase: tkt, KMS41_22965.
(12) D-Ribose 5-phosphate <=> D-Ribulose 5-phosphate (R01056, EC 5.3.1.6). Catalysed by ribose 5-phosphate isomerase A: rpiA (KMS41_04765).
(13) From the product of step 11: D-Xylulose 5-phosphate => D-Ribulose 5-phosphate. Reaction R01529.
(14) D-Ribulose 5-phosphate => D-Ribulose 1,5-bisphosphate. Reaction R01523.

Further reactions:
- Oxaloacetate => (S)-Malate. (S)-Malate + NAD+ <=> Oxaloacetate + NADH + H+ (R00342, EC 1.1.1.37). Catalysed by malate dehydrogenase: mdh (KMS41_10420).
- Pyruvate => Phosphoenolpyruvate. ATP + Pyruvate + Orthophosphate <=> AMP + Phosphoenolpyruvate + Diphosphate (R00206, EC 2.7.9.1). Catalysed by pyruvate, orthophosphate dikinase: ppdK (KMS41_02595).
- Oxaloacetate => Phosphoenolpyruvate. ATP + Oxaloacetate <=> ADP + Phosphoenolpyruvate + CO2 (R00341, EC 4.1.1.49). Catalysed by phosphoenolpyruvate carboxykinase (ATP): KMS41_10870.

Modules complete in this genome:
- CAM (Crassulacean acid metabolism), light (M00169)
